# Cardiolipin Biosynthesis CL(14:0/i-20:0/i-20:0/24:0) (SMP0204248)

Organism: Homo sapiens
Category: Metabolic

## Summary
Cardiolipin (CL) is an important component of the inner mitochondrial membrane where it constitutes about 20% of the total lipid composition. It is essential for the optimal function of numerous enzymes that are involved in mitochondrial energy metabolism (Wikipedia). Cardiolipin biosynthesis occurs mainly in the mitochondria, but there also exists an alternative synthesis route for CDP-diacylglycerol that takes place in the endoplasmic reticulum. This second route may supplement this pathway. All membrane-localized enzymes are coloured dark green in the image. First, dihydroxyacetone phosphate (or glycerone phosphate) from glycolysis is used by the cytosolic enzyme glycerol-3-phosphate dehydrogenase [NAD(+)] to synthesize sn-glycerol 3-phosphate. Second, the mitochondrial outer membrane enzyme glycerol-3-phosphate acyltransferase esterifies an acyl-group to the sn-1 position of sn-glycerol 3-phosphate to form 1-acyl-sn-glycerol 3-phosphate (lysophosphatidic acid or LPA). Third, the enzyme 1-acyl-sn-glycerol-3-phosphate acyltransferase converts LPA into phosphatidic acid (PA or 1,2-diacyl-sn-glycerol 3-phosphate) by esterifying an acyl-group to the sn-2 position of the glycerol backbone. PA is then transferred to the inner mitochondrial membrane to continue cardiolipin synthesis. Fourth, magnesium-dependent phosphatidate cytidylyltransferase catalyzes the conversion of PA into CDP-diacylglycerol. Fifth, CDP-diacylglycerol--glycerol-3-phosphate 3-phosphatidyltransferase synthesizes phosphatidylglycerophosphate (PGP). Sixth, phosphatidylglycerophosphatase and protein-tyrosine phosphatase dephosphorylates PGP to form phosphatidylglycerol (PG). Last, cardiolipin synthase catalyzes the synthesis of cardiolipin by transferring a phosphatidyl group from a second CDP-diacylglycerol to PG. It requires a divalent metal cation cofactor.

## References
PMID 16678169, PMID 21173190, PMID 22409430, PMID 16460752, PMID 24549054, PMID 7772607, PMID 14702039, PMID 17974005